One subsystem of Fig3A_workspace (cristalzucsd/Achromobacter_xylosoxidans), a genome-scale metabolic model of Achromobacter: 10 reactions and 15 genes.

1. Acetyl-CoA synthetase, EC 6.2.1.1
   Acetate + ATP + Coenzyme A -> Acetyl-CoA + Diphosphate + AMP  (cytosol)
   Genes: 222.273.peg.1435 or 222.273.peg.1467 or 222.273.peg.1541 or 222.273.peg.2343

2. Acetaldehyde dehydrogenase (acetylating), EC 1.2.1.10
   Nicotinamide adenine dinucleotide + Coenzyme A + Acetaldehyde <-> H+ + Acetyl-CoA + Nicotinamide adenine dinucleotide - reduced  (cytosol)
   Genes: 222.273.peg.6042

3. Phosphotransacetylase, EC 2.3.1.8
   Acetyl-CoA + Phosphate <-> Acetyl phosphate + Coenzyme A  (cytosol)
   Genes: 222.273.peg.1490 or 222.273.peg.5080 or 222.273.peg.4920 or 222.273.peg.1490 or 222.273.peg.5080 or 222.273.peg.4920

4. Acetate kinase, EC 2.7.2.1, 2.7.2.15
   Acetate + ATP <-> Acetyl phosphate + ADP  (cytosol)
   Genes: 222.273.peg.4907 or 222.273.peg.4908

5. Pyruvate synthase
   2 Flavodoxin semi oxidized + Pyruvate + Coenzyme A <-> 2 Flavodoxin reduced + H+ + Acetyl-CoA + CO2  (cytosol)

6. Alcohol dehydrogenase (ethanol), EC 1.1.1.1, 1.1.1.71
   Nicotinamide adenine dinucleotide + Ethanol <-> H+ + Nicotinamide adenine dinucleotide - reduced + Acetaldehyde  (cytosol)
   Genes: 222.273.peg.6042 or 222.273.peg.4820 or 222.273.peg.3134

7. Oxaloacetate decarboxylase, EC 1.1.1.38, 1.1.1.40, 4.1.1.3
   H+ + Oxaloacetate -> Pyruvate + CO2  (cytosol)
   Genes: 222.273.peg.4686

8. Pyruvate formate lyase, EC 2.3.1.54
   Pyruvate + Coenzyme A -> Acetyl-CoA + Formate  (cytosol)

9. Formate-hydrogen lyase
   H+ + Formate -> Hydrogen + CO2  (cytosol)
   Genes: 222.273.peg.1325 Closed in the default model.

10. D-lactate dehydrogenase, EC 1.1.1.28
   Nicotinamide adenine dinucleotide + D-Lactate <-> H+ + Pyruvate + Nicotinamide adenine dinucleotide - reduced  (cytosol)
   Genes: 222.273.peg.2355

Subsystem: Pyruvate Metabolism